Beta-alanine metabolism in Streptococcus agalactiae GB00887
Subsystem of AGORA2 Streptococcus agalactiae GB00887, a genome-scale metabolic model of Streptococcus agalactiae GB00887, version 2.01. It holds 7 reactions and 11 genes.

- 4-Aminobutanal + H2O + NAD+ => 4-Aminobutanoate + 2 H+ + NADH in the cytosol. Aminobutyraldehyde Dehydrogenase (EC 1.2.1.-, 1.2.1.19, 1.2.1.3), encoded by WP_000323650.1 or (WP_000542454.1 or SAG0345_RS115085).
- 4-Aminobutanal + H2O + NADP+ <=> 4-Aminobutanoate + 2 H+ + NADPH in the cytosol. 4-Aminobutyraldehyde:nad[c]+ oxidoreductase (EC 1.2.1.3), encoded by WP_000323650.1.
- beta-Alanyl-CoA <=> H+ + Ammonium + acryloyl-CoA(4-) in the cytosol. beta-Alanyl-CoA cmmonia-lyase, encoded by SAG0345_RS110670 or WP_000164573.1.
- Anserine + H2O <=> 3-Methylhistidine + beta-alanine in the cytosol. beta-Alanyl-N(pai)-methyl-L-histidine hydrolase, encoded by SAG0345_RS118670.
- beta-Alanopine + H2O + NAD+ <=> beta-alanine + H+ + NADH + Pyruvate in the cytosol. N-(D-1-carboxyethyl)-beta-alanine:NAD+ oxidoreductase(beta-alanine-forming), encoded by WP_000358407.1 or SAG0345_RS120165 or QOR44_RS06445 [WP_000166043.1].
- H2O + N-Acetyl-beta-alanine <=> Acetate + beta-alanine in the cytosol. N-Acetyl-beta-alanine amidohydrolase, encoded by SAG0345_RS119490 or nagA [WP_000170470.1].
- beta-Aminopropion aldehyde + H2O + NAD+ => beta-alanine + 2 H+ + NADH in the cytosol. Beta-Aminopropion Aldehyde:NAD+ Oxidoreductase, encoded by WP_000323650.1.

Genes: WP_000323650.1, WP_000542454.1, SAG0345_RS115085, SAG0345_RS110670, WP_000164573.1, SAG0345_RS118670, WP_000358407.1, SAG0345_RS120165, QOR44_RS06445, SAG0345_RS119490, nagA